Purine metabolism in Gardnerella vaginalis
Subsystem of 2702.176 (emmamglass/bacterialvaginosis_interactions), a genome-scale metabolic model of Gardnerella vaginalis. It holds 60 reactions and 47 genes.
The model file names no subsystems; reactions are grouped by the subsystem or pathway that their identifiers have in BiGG, VMH, KEGG or MetaCyc, so a group may be only a fragment of its pathway.
Gene identifiers with a prefix, such as abq:ABAZ39_06030, appear to be sequence matches in KEGG and can belong to other species.

reaction | equation | compartment | EC | gene rule | PMID
rxn33490_c: Sulfate Adenylyltransferase | APS + PPi -> ATP + Sulfate | cytosol | 2.7.7.4 | abq:ABAZ39_06030 or rpe:RPE_1761 or gak:X907_0578 | -
rxn27688_c: Adenylylsulfate Kinase | ATP + APS <-> 3-phosphoadenylylsulfate + ADP + H+ | cytosol | 2.7.1.25 | abq:ABAZ39_06030 or rpe:RPE_1761 or gak:X907_0578 | -
rxn35429_c: Adenylate Cyclase, Nucleus | ATP -> cAMP + PPi + H+ | cytosol | 4.6.1.1 | arp:NIES39_A07050 or teh:GKE56_07695 or ter:Tery_3412 or aba:Acid345_2395 | -
rxn35443_c: Guanylate Cyclase, Nucleus | GTP -> cGMP + PPi + H+ | cytosol | 4.6.1.1, 4.6.1.2 | arp:NIES39_A07050 or teh:GKE56_07695 or ter:Tery_3412 or aba:Acid345_2395 | -
rxn38233_c: 3.6.4.9-RXN | H2O + ATP -> ADP + Phosphate + H+ | cytosol | 3.6.1.15, 3.6.1.3, 3.6.1.5 | aeb:C6I20_02770 or cben:EG339_12470 or cki:Calkr_2296 | -
rxn37546_c: Phosphoribosylaminoimidazole-Succinocarboxamide Synthetase | 5'-Phosphoribosyl-4-carboxy-5-aminoimidazole + ATP + L-Aspartate -> SAICAR + ADP + Phosphate + 2 H+ | cytosol | 6.3.2.6 | gvh:HMPREF9231_0695 | -
rxn35698_c: 6-N-(1,2-Dicarboxyethyl)Amp Amp-Lyase | SAICAR <-> Fumarate + AICAR | cytosol | 4.3.2.2 | gvh:HMPREF9231_0908 | -
rxn27708_c: 6-N-(1,2-dicarboxyethyl)AMP AMP-lyase | Adenylosuccinate <-> AMP + Fumarate | cytosol | 4.3.2.2 | gvh:HMPREF9231_0908 | -
rxn27692_c: 10-Formyltetrahydrofolate:5'-phosphoribosyl-5-amino-4- | AICAR + 10-Formyltetrahydrofolate <-> Tetrahydrofolate + FAICAR | cytosol | 2.1.2.3 | gvh:HMPREF9231_0718 | -
rxn32750_c: Phosphoribosylglycinamide Formyltransferase | 10-Formyltetrahydrofolate + GAR <-> H+ + Tetrahydrofolate + N-Formyl-GAR | cytosol | 2.1.2.2 | gvh:HMPREF9231_0696 | -
rxn32174_c: Phosphoribosylformylglycinamidine Synthase | H2O + ATP + L-Glutamine + N-Formyl-GAR -> ADP + Phosphate + L-Glutamate + H+ + 5'-Phosphoribosylformylglycinamidine | cytosol | 6.3.5.3 | gvh:HMPREF9231_0694 | -
rxn32851_c: Phosphoribosylformylglycinamidine Cyclo-Ligase | 5'-Phosphoribosylformylglycinamidine + ATP <-> AIR + ADP + Phosphate + H+ | cytosol | 6.3.3.1 | erm:EYR00_11420 or ruk:A4V00_16220 or clt:CM240_2724 or gvh:HMPREF9231_0692 | -
rxn05114_c: 5-Amino-1-(5-Phospho-D-Ribosyl)Imidazole:Carbon-Dioxide Ligase (Adp-Forming) | ATP + H2CO3 + AIR -> 5-phosphoribosyl-5-carboxyaminoimidazole + ADP + Phosphate + 2 H+ | cytosol | 6.3.4.18 | gvg:HMPREF0421_20882 | -
rxn30710_c: IMP 1,2-hydrolase (decyclizing) | FAICAR -> H2O + IMP | cytosol | 2.1.2.3, 3.5.4.10 | gvh:HMPREF9231_0718 | -
rxn27686_c: ADENYLOSUCCINATE-SYNTHASE-RXN | L-Aspartate + IMP + GTP -> GDP + Adenylosuccinate + Phosphate + 2 H+ | cytosol | 6.3.4.4 | gvg:HMPREF0421_20055 | -
rxn27944_c: IMP dehydrogenase | H2O + NAD + IMP <-> XMP + NADH + H+ | cytosol | 1.1.1.205 | gvg:HMPREF0421_20943 or gvh:HMPREF9231_0768 | -
rxn27919_c: Gmp Synthetase | ATP + NH3 + XMP -> PPi + AMP + 3 H+ + GMP | cytosol | 6.3.4.1, 6.3.5.2 | gvh:HMPREF9231_0973 | -
rxn30908_c: 5'-AMP nucleotidase | H2O + GMP <-> Phosphate + Guanosine | cytosol | 3.1.3.5 | bih:BIP78_1623 | -
rxn15229_c: Guanosine ribohydrolase | Guanosine + H2O <-> Guanine + beta-D-Ribofuranose | cytosol | 3.2.2.1 | gvg:HMPREF0421_21146 or gvh:HMPREF9231_1032 | -
rxn32386_c: Diphosphate 5-Phospho-Alpha-D-Ribosyltransferase | PRPP + Guanine -> GMP + PPi + H+ | cytosol | 2.4.2.22, 2.4.2.7, 2.4.2.8 | gvg:HMPREF0421_20854 or gvg:HMPREF0421_20441 or syf:Synpcc7942_2454 | -
rxn32176_c: Guanylate Kinase | ATP + H+ + GMP <-> ADP + GDP | cytosol | 2.7.4.8 | gvg:HMPREF0421_20760 | -
rxn37600_c: Inosinase | Inosine + H2O <-> HYXN + beta-D-Ribofuranose | cytosol | 3.2.2.1, 3.2.2.2 | gvg:HMPREF0421_21146 or gvh:HMPREF9231_1032 | -
rxn32969_c: Hypoxanthine Phosphoribosyltransferase | PRPP + HYXN -> PPi + H+ + IMP | cytosol | 2.4.2.8 | gvg:HMPREF0421_20441 | -
rxn30907_c: 5'-AMP nucleotidase | H2O + IMP <-> Phosphate + Inosine | cytosol | 3.1.3.5, 3.1.3.99 | bih:BIP78_1623 | -
rxn37586_c: N-Ribosyladenine Ribohydrolase | Adenosine + H2O <-> Adenine + beta-D-Ribofuranose | cytosol | 3.2.2.1, 3.2.2.7 | gvg:HMPREF0421_21146 or gvh:HMPREF9231_1032 | -
rxn38024_c: ADENPRIBOSYLTRAN-RXN | PRPP + Adenine -> PPi + AMP + H+ | cytosol | 2.4.2.7, 2.4.2.8 | gvg:HMPREF0421_20854 or gvg:HMPREF0421_20441 or syf:Synpcc7942_2454 | -
rxn15018_c: Amp Phosphoribohydrolase | H2O + AMP <-> alpha-D-Ribose 5-phosphate + Adenine | cytosol | 3.2.2.4 | prag:EKN56_03970 | -
rxn38134_c: GMP synthase | H2O + ATP + L-Glutamine + XMP -> PPi + AMP + L-Glutamate + 3 H+ + GMP | cytosol | 6.3.5.2 | gvh:HMPREF9231_0973 | -
rxn33762_c: Xanthosine 5'-Phosphate Phosphohydrolase | H2O + XMP -> Phosphate + Xanthosine | cytosol | 3.1.3.5 | bih:BIP78_1623 | -
rxn32246_c: RXN0-363 | Xanthosine + H2O <-> D-Ribose + XAN | cytosol | 3.2.2.1, 3.2.2.8 | gvg:HMPREF0421_21146 or gvh:HMPREF9231_1032 | -
rxn33365_c: Xmp:Pyrophosphate Phosphoribosyltransferase | PRPP + XAN -> PPi + H+ + XMP | cytosol | 2.4.2.22, 2.4.2.8 | gvg:HMPREF0421_20441 | -
rxn30429_c: 2'-Deoxyguanosine 5'-diphosphate:oxidized-thioredoxin | GDP + trdrd <-> dGDP + H2O + trdox | cytosol | 1.17.4.1 | mev:Metev_0772 or gvg:HMPREF0421_21333 or gvg:HMPREF0421_21332 | -
rxn35430_c: dATP:pyruvate O2-phosphotransferase | Phosphoenolpyruvate + H+ + dGDP <-> dGTP + Pyruvate | cytosol | 2.7.1.40 | gvh:HMPREF9231_0596 | -
rxn35442_c: GTP:pyruvate 2-O-phosphotransferase | GDP + Phosphoenolpyruvate + H+ <-> Pyruvate + GTP | cytosol | 2.7.1.40 | gvh:HMPREF9231_0596 | -
rxn35439_c: dATP:pyruvate 2-O-phosphotransferase | Phosphoenolpyruvate + H+ + dADP <-> dATP + Pyruvate | cytosol | 2.7.1.40 | gvh:HMPREF9231_0596 | -
rxn01352_c: dGTP triphosphohydrolase | H2O + dGTP <-> Deoxyguanosine + Triphosphate + H+ | cytosol | 3.1.5.1 | gvg:HMPREF0421_20910 | -
rxn32974_c: 2'-Deoxyguanosine 5'-triphosphate diphosphohydrolase | H2O + dGTP -> PPi + 2 H+ + dGMP | cytosol | 3.6.1.-, 3.6.1.19 | cst:CLOST_0588 or gvh:HMPREF9231_1158 | -
rxn32378_c: 2'-Deoxyguanosine 5'-monophosphate phosphohydrolase | dGMP + H2O -> Phosphate + Deoxyguanosine | cytosol | 3.1.3.5 | bih:BIP78_1623 | -
rxn32939_c: Dgmp Phosphotransferase | ATP + H+ + dGMP <-> ADP + dGDP | cytosol | 2.7.4.12, 2.7.4.8 | gvg:HMPREF0421_20760 | -
rxn30428_c: 2'-Deoxyadenosine 5'-diphosphate:oxidized-thioredoxin | ADP + trdrd <-> dADP + H2O + trdox | cytosol | 1.17.4.1 | mev:Metev_0772 or gvg:HMPREF0421_21333 or gvg:HMPREF0421_21332 | -
rxn32473_c: Atp:Damp Phosphotransferase | ATP + H+ + dAMP <-> ADP + dADP | cytosol | 2.7.4.11, 2.7.4.3 | gvg:HMPREF0421_21262 | -
rxn05115_c: 5-carboxyamino-1-(5-phospho-D-ribosyl)imidazole carboxymutase | 5'-Phosphoribosyl-4-carboxy-5-aminoimidazole -> H+ + 5-phosphoribosyl-5-carboxyaminoimidazole | cytosol | 5.4.99.18 | gvg:HMPREF0421_20883 | -
rxn03039_c: 1-(5'-Phosphoribosyl)-5-Amino-4-Imidazolecarboxamide:Pyrophosphate Phosphoribosyltransferase | 5-Amino-4-imidazolecarboxyamide + PRPP -> AICAR + PPi + H+ | cytosol | 2.4.2.7 | gvg:HMPREF0421_20854 or syf:Synpcc7942_2454 | -
rxn33193_c: Gtp Diphosphokinase | ATP + GTP <-> Guanosine 5'-triphosphate,3'-diphosphate + AMP + 2 H+ | cytosol | 2.7.6.5 | gvh:HMPREF9231_0928 | -
rxn33412_c: Guanosine-5'-Triphosphate,3'-Diphosphate Pyrophosphatase | H2O + Guanosine 5'-triphosphate,3'-diphosphate -> Phosphate + H+ + Guanosine 3',5'-bis(diphosphate) | cytosol | 3.6.1.11, 3.6.1.40 | gvg:HMPREF0421_20721 | -
rxn33062_c: Guanosine-3',5'-bis(diphosphate) 3'-pyrophosphohydrolase | Guanosine 3',5'-bis(diphosphate) + H2O -> PPi + GDP | cytosol | 3.1.7.2 | gvh:HMPREF9231_0928 | -
rxn31973_c: 5'-Nucleotidase | H2O + AMP -> Phosphate + Adenosine | cytosol | 3.1.3.5 | bih:BIP78_1623 | -
rxn33474_c: 2'-Deoxyadenosine 5'-monophosphate phosphohydrolase | dAMP + H2O -> Deoxyadenosine + Phosphate | cytosol | 3.1.3.5 | bih:BIP78_1623 | -
rxn35431_c: APS:ATP adenylyltransferase | ATP + APS -> AppppA + Sulfate + H+ | cytosol | 2.7.7.53 | cef:CE0265 | -
rxn00133_c: P1,P4-Bis(5'-Adenosyl)-Tetraphosphate Adenylohydrolase | H2O + AppppA <-> ATP + AMP + H+ | cytosol | 3.6.1.17, 3.6.1.61 | pas:Pars_2202 | -
rxn35428_c: ADP:ATP adenylyltransferase | ATP + ADP -> Phosphate + H+ + AppppA | cytosol | 2.7.7.53 | cef:CE0265 | -
rxn02518_c: 2'-Deoxyinosine-5'-triphosphate pyrophosphohydrolase | dITP + H2O -> dIMP + PPi + 2 H+ | cytosol | 3.6.1.-, 3.6.1.19 | cst:CLOST_0588 or gvh:HMPREF9231_1158 | -
rxn33568_c: GTP diphosphohydrolase (diphosphate-forming) | H2O + GTP -> PPi + 2 H+ + GMP | cytosol | 3.6.1.19, 3.6.1.8 | cst:CLOST_0588 or gvh:HMPREF9231_1158 | -
rxn32148_c: Inosine 5'-triphosphate pyrophosphohydrolase | ITP + H2O -> PPi + 2 H+ + IMP | cytosol | 3.6.1.-, 3.6.1.19, 3.6.1.8 | cst:CLOST_0588 or gvh:HMPREF9231_1158 | -
rxn27685_c: Adenylokinase | ATP + AMP + H+ <-> 2 ADP | cytosol | 2.7.4.3 | gvg:HMPREF0421_21262 | -
rxn02020_c: P1,P4-Bis(5'-nucleosyl)-tetraphosphate nucleotidohydrolase | XppppX + H2O -> H+ + XMP + XTP | cytosol | 3.6.1.17 | pas:Pars_2202 | -
rxn01962_c: XTP pyrophosphohydrolase | XTP + H2O -> PPi + 2 H+ + XMP | cytosol | 3.6.1.-, 3.6.1.19, 3.6.1.66 | cst:CLOST_0588 or gvh:HMPREF9231_1158 | -
rxn32324_c: Bis(5'-Nucleosyl)-Tetraphosphatase (Asymmetrical) | GppppG + H2O -> GTP + H+ + GMP | cytosol | 3.6.1.17 | pas:Pars_2202 | -
rxn28100_c: Glutamine Ribosylpyrophosphate 5-Phosphate Amidotransferase | H2O + L-Glutamine + PRPP -> PPi + L-Glutamate + H+ + 5-Phosphoribosylamine | cytosol | 2.4.2.14 | gvg:HMPREF0421_20875 | -
rxn27916_c: Phosphoribosylglycinamide Synthetase | 5-Phosphoribosylamine + ATP + Glycine -> GAR + ADP + Phosphate + H+ | cytosol | 6.3.4.13 | gvg:HMPREF0421_20877 | -

Genes: abq:ABAZ39_06030, rpe:RPE_1761, gak:X907_0578, arp:NIES39_A07050, teh:GKE56_07695, ter:Tery_3412, aba:Acid345_2395, gvg:HMPREF0421_21146, gvh:HMPREF9231_1032, erm:EYR00_11420, ruk:A4V00_16220, clt:CM240_2724, gvh:HMPREF9231_0692, gvg:HMPREF0421_20055, aeb:C6I20_02770, cben:EG339_12470, cki:Calkr_2296, gvg:HMPREF0421_20943, gvh:HMPREF9231_0768, gvh:HMPREF9231_0695, mev:Metev_0772, gvg:HMPREF0421_21333, gvg:HMPREF0421_21332, gvg:HMPREF0421_20877, gvh:HMPREF9231_0718, gvh:HMPREF9231_0596, gvg:HMPREF0421_20882, gvg:HMPREF0421_20883, gvg:HMPREF0421_20854, gvg:HMPREF0421_20441, syf:Synpcc7942_2454, gvh:HMPREF9231_0973, gvg:HMPREF0421_20910, gvh:HMPREF9231_0928, bih:BIP78_1623, gvh:HMPREF9231_0696, gvh:HMPREF9231_0908, cef:CE0265, prag:EKN56_03970, cst:CLOST_0588, gvh:HMPREF9231_1158, gvg:HMPREF0421_21262, gvg:HMPREF0421_20760, pas:Pars_2202, gvg:HMPREF0421_20875, gvh:HMPREF9231_0694, gvg:HMPREF0421_20721